One subsystem of KBase model GCF_000014565.1, a genome-scale metabolic model of Rhodococcus jostii RHA1: 3 reactions and 12 genes.
The model file names no subsystems; reactions are grouped by the subsystem or pathway that their identifiers have in BiGG, VMH, KEGG or MetaCyc, so a group may be only a fragment of its pathway.

- H2O2 + 2 GSH → 2 H2O + Oxidized glutathione in the cytosol. Glutathione:hydrogen-peroxide oxidoreductase (EC 1.11.1.9), encoded by RHA1_RS23555. KEGG R00274.
- H2O + GSH ⇌ L-Glutamate + Cys-Gly in the cytosol. glutathione gamma-glutamylaminopeptidase (EC 2.3.2.2, 3.4.19.13), encoded by RHA1_RS21300 and RHA1_RS20595. KEGG R00494.
- H2O + Cys-Gly ⇌ Glycine + L-Cysteine in the cytosol. L-cysteinylglycine dipeptidase (EC 3.4.11.1, 3.4.11.2, 3.4.11.23), encoded by (RHA1_RS44530 and RHA1_RS32275 and RHA1_RS08480 and RHA1_RS19795 and RHA1_RS30080) or RHA1_RS05550 or RHA1_RS34860 or (RHA1_RS06695 and RHA1_RS09435). KEGG R00899.

Subsystem: Glutathione metabolism